Cell Envelope Biosynthesis in an organism or community that the file does not name
Subsystem of iIS312_Trypomastigote_20260219_7027 (ranaabarghout/kinGEMs), a genome-scale metabolic model of an organism or community that the file does not name. It holds 5 reactions and 6 genes.
The model file names no subsystems; reactions are grouped by the subsystem or pathway that their identifiers have in BiGG, VMH, KEGG or MetaCyc, so a group may be only a fragment of its pathway.

reaction | equation | compartment | EC | gene rule | PMID
UAGDP: UDP-N-acetylglucosamine diphosphorylase | N-Acetyl-D-glucosamine 1-phosphate + H+ + UTP => Diphosphate + UDP-N-acetyl-D-glucosamine | cytosol | 2.7.7.23 | TCDM_01555 | -
GF6PTA: Glutamine-fructose-6-phosphate transaminase | D-Fructose 6-phosphate + L-Glutamine => D-Glucosamine 6-phosphate + L-Glutamate | cytosol | 2.6.1.16 | TCDM_01902 | -
GALUi: UTP-glucose-1-phosphate uridylyltransferase (irreversible) | D-Glucose 1-phosphate + H+ + UTP => Diphosphate + UDPglucose | cytosol | 2.7.7.9, 2.7.7.64 | TCDM_02411 | -
UDPGALM: UDPgalactopyranose mutase | UDPgalactose => UDP-D-galacto-1,4-furanose | cytosol | 5.4.99.9 | TCDM_02308 | -
MI1PP: Myo-inositol 1-phosphatase | H2O + 1D-myo-Inositol 1-phosphate => Myo-Inositol + Phosphate | cytosol | 3.1.3.25 | TCDM_03084 or TCDM_05171 | -